One subsystem of Model Exported from COBRA Toolbox (FLAGlab/MetaPeNTACore), a genome-scale metabolic model of an organism or community that the file does not name: 10 reactions and 10 genes.
The model file names no subsystems; reactions are grouped by the subsystem or pathway that their identifiers have in BiGG, VMH, KEGG or MetaCyc, so a group may be only a fragment of its pathway.

1. L-Histidinol-phosphate phosphohydrolase, EC 3.1.3.15
   H2O + L-histidinol phosphate -> phosphate + histidinol  (cytosol)
   Genes: G_PHVUL.009G005100

2. L-Histidinol:NAD+ oxidoreductase
   NAD+ + histidinol <-> H+ + NADH + histidinal  (cytosol)
   Genes: G_PHVUL.006G126900 or G_PHVUL.002G198300

3. L-Histidinal:NAD+ oxidoreductase
   H2O + NAD+ + histidinal -> 2 H+ + NADH + L-histidine  (cytosol)
   Genes: G_PHVUL.006G126900 or G_PHVUL.002G198300

4. 1-(5-Phospho-D-ribosyl)-ATP:pyrophosphate phosphoribosyl-transferase, EC 2.4.2.17
   H+ + ATP + 5-phospho-alpha-D-ribose 1-diphosphate -> diphosphate + 1-(5-phospho-beta-D-ribosyl)-ATP  (cytosol)
   Genes: G_PHVUL.006G218100

5. Phosphoribosyl-ATP pyrophosphohydrolase, EC 3.6.1.31
   H2O + 1-(5-phospho-beta-D-ribosyl)-ATP -> 2 H+ + diphosphate + 1-(5-phospho-beta-D-ribosyl)-AMP  (cytosol)
   Genes: G_PHVUL.001G082700

6. 1-(5-phospho-D-ribosyl)-AMP 1,6-hydrolase, EC 3.5.4.19
   H2O + 1-(5-phospho-beta-D-ribosyl)-AMP -> 1-(5-phospho-beta-D-ribosyl)-5-[(5-phosphoribosylamino)methylideneamino]imidazole-4-carboxamide  (cytosol)
   Genes: G_PHVUL.001G082700

7. N-(5'-Phospho-D-ribosylformimino)-5-amino-1-, EC 5.3.1.16
   1-(5-phospho-beta-D-ribosyl)-5-[(5-phosphoribosylamino)methylideneamino]imidazole-4-carboxamide -> phosphoribulosylformimino-AICAR-phosphate  (cytosol)
   Genes: G_PHVUL.009G260700

8. Imidazole-glycerol-3-phosphate synthase, EC 4.3.2.10
   phosphoribulosylformimino-AICAR-phosphate + L-glutamine -> H+ + L-glutamate + 5-amino-1-(5-phospho-D-ribosyl)imidazole-4-carboxamide + D-erythro-imidazole-glycerol-phosphate  (cytosol)
   Genes: G_PHVUL.006G046400

9. D-erythro-1-(Imidazol-4-yl)glycerol 3-phosphate hydro-lyase, EC 4.2.1.19
   D-erythro-imidazole-glycerol-phosphate -> H2O + imidazole acetol-phosphate  (cytosol)
   Genes: G_PHVUL.007G275100 or G_PHVUL.007G057200

10. 5-Amino-2-oxopentanoate:2-oxoglutarate aminotransferase, EC 2.6.1.9
   2-oxoglutarate + L-histidinol phosphate <-> L-glutamate + imidazole acetol-phosphate  (cytosol)
   Genes: G_PHVUL.004G083900

Subsystem: L-histidine biosynthesis